Terrisporobacter.1_gf (freiburgermsu/MSCommunity): Lysine biosynthesis
Organism: an organism or community that the file does not name
15 reactions and 13 genes.
The model file names no subsystems; reactions are grouped by the subsystem or pathway that their identifiers have in BiGG, VMH, KEGG or MetaCyc, so a group may be only a fragment of its pathway.

reaction | equation | compartment | EC | gene rule | PMID
Acetyl-L,L-diaminopimelate aminotransferase | 2-Oxoglutarate + N-acetyl-LL-2,6-diaminopimelate ⇌ L-Glutamate + L-2-Acetamido-6-oxopimelate | cytosol | 2.6.1.- | a039c1ac15b3f4bc5cf1db8a5f1cc0fd_4758 | -
N6-Acetyl-LL-2,6-diaminoheptanedioate amidohydrolase | H2O + N-acetyl-LL-2,6-diaminopimelate ⇌ Acetate + LL-2,6-Diaminopimelate | cytosol | 3.5.1.47 | a039c1ac15b3f4bc5cf1db8a5f1cc0fd_3178 | -
LL-2,6-Diaminoheptanedioate 2-epimerase | LL-2,6-Diaminopimelate ⇌ meso-2,6-Diaminopimelate | cytosol | 5.1.1.7 | a039c1ac15b3f4bc5cf1db8a5f1cc0fd_2009 | -
UDP-N-acetylmuramoyl-L-alanyl-D-glutamate:(L)-meso-2,6-diaminoheptanedioate gamma-ligase (ADP-forming) | ATP + meso-2,6-Diaminopimelate + UDP-N-acetylmuramoyl-L-alanyl-D-glutamate → ADP + Phosphate + H+ + UDP-N-acetylmuramoyl-L-alanyl-D-gamma-glutamyl-meso-2-6-diaminopimelate | cytosol | 6.3.2.13 | a039c1ac15b3f4bc5cf1db8a5f1cc0fd_761 | -
UDP-N-acetylmuramoyl-L-alanyl-D-glutamyl-meso-2,6-diaminoheptanedioate:D-alanyl-D-alanine ligase(ADP-forming) | ATP + Ala-Ala + UDP-N-acetylmuramoyl-L-alanyl-D-gamma-glutamyl-meso-2-6-diaminopimelate → ADP + Phosphate + H+ + UDP-N-acetylmuramoyl-L-alanyl-D-glutamyl-6-carboxy-L-lysyl-D-alanyl- D-alanine | cytosol | 6.3.2.10, 6.3.2.15 | a039c1ac15b3f4bc5cf1db8a5f1cc0fd_1514 | -
meso-2,6-diaminoheptanedioate carboxy-lyase (L-lysine-forming) | H+ + meso-2,6-Diaminopimelate → CO2 + L-Lysine | cytosol | 4.1.1.20 | a039c1ac15b3f4bc5cf1db8a5f1cc0fd_1601 | -
LL-2,6-diaminoheptanedioate:2-oxoglutarate aminotransferase | 2-Oxoglutarate + LL-2,6-Diaminopimelate → H2O + L-Glutamate + H+ + tetrahydrodipicolinate | cytosol | 2.6.1.83 | a039c1ac15b3f4bc5cf1db8a5f1cc0fd_1700 | -
Acetyl-CoA:L-2,3,4,5-tetrahydrodipicolinate N2-acetyltransferase | H2O + Acetyl-CoA + tetrahydrodipicolinate → CoA + L-2-Acetamido-6-oxopimelate | cytosol | 2.3.1.89 | a039c1ac15b3f4bc5cf1db8a5f1cc0fd_2940 | -
2,3,4,5-Tetrahydrodipicolinate:NADP+ oxidoreductase | NADP + tetrahydrodipicolinate ⇌ NADPH + H+ + Dihydrodipicolinate | cytosol | 1.3.1.26 | a039c1ac15b3f4bc5cf1db8a5f1cc0fd_112 | -
2,3,4,5-tetrahydrodipicolinate:NADP+ 4-oxidoreductase | H2O + NADP + tetrahydrodipicolinate ⇌ NADPH + H+ + (2S,4S)-4-Hydroxy-2,3,4,5-tetrahydrodipicolinate | cytosol | - | a039c1ac15b3f4bc5cf1db8a5f1cc0fd_112 | -
2,3,4,5-tetrahydrodipicolinate:NAD+ 4-oxidoreductase | H2O + NAD + tetrahydrodipicolinate ⇌ NADH + H+ + (2S,4S)-4-Hydroxy-2,3,4,5-tetrahydrodipicolinate | cytosol | 1.17.1.8 | a039c1ac15b3f4bc5cf1db8a5f1cc0fd_112 | -
N-Succinyl-LL-2,6-diaminoheptanedioate amidohydrolase | H2O + N-Succinyl-L-2,6-diaminopimelate ⇌ Succinate + LL-2,6-Diaminopimelate | cytosol | 3.5.1.18 | a039c1ac15b3f4bc5cf1db8a5f1cc0fd_2985 and a039c1ac15b3f4bc5cf1db8a5f1cc0fd_2043 | -
acetyl-CoA:2-oxoglutarate C-acetyltransferase (thioester-hydrolysing, carboxymethyl forming) | H2O + Acetyl-CoA + 2-Oxoglutarate → CoA + H+ + Homocitrate | cytosol | 2.3.3.14, 4.1.3.21 | a039c1ac15b3f4bc5cf1db8a5f1cc0fd_5706 | -
L-aspartate-4-semialdehyde hydro-lyase [adding pyruvate and cyclizing; (2S,4S)-4-hydroxy-2,3,4,5-tetrahydrodipicolinate-forming] | Pyruvate + L-Aspartate4-semialdehyde → H2O + H+ + (2S,4S)-4-Hydroxy-2,3,4,5-tetrahydrodipicolinate | cytosol | 4.3.3.7 | a039c1ac15b3f4bc5cf1db8a5f1cc0fd_1393 | -
rxn03012 | L-2-Amino-6-oxopimelate → H2O + H+ + tetrahydrodipicolinate | cytosol | 3.5.99.- | - | -